One subsystem of AGORA2 Salmonella enterica subsp enterica serovar Newport str CVM 35199, a genome-scale metabolic model of Salmonella enterica subsp enterica serovar Newport str CVM 35199, version 2.01: 13 reactions and 14 genes.

- N6-(1,2-Dicarboxyethyl)-AMP <=> AMP + Fumarate in the cytosol. adenylsuccinate lyase (EC 4.3.2.2), encoded by (SEEN199_RS44000 or WP_000423763.1) or (SEEN199_RS44000 or WP_000423763.1).
- (S)-2-[5-Amino-1-(5-phospho-D-ribosyl)imidazole-4-carboxamido]succinate <=> 5-Amino-1-(5-Phospho-D-ribosyl)imidazole-4-carboxamide + Fumarate in the cytosol. adenylosuccinate lyase (EC 4.3.2.2), encoded by (SEEN199_RS44000 or WP_000423763.1) or (WP_000423763.1 or SEEN199_RS44000).
- 10-Formyltetrahydrofolate + 5-Amino-1-(5-Phospho-D-ribosyl)imidazole-4-carboxamide <=> 5-Formamido-1-(5-phospho-D-ribosyl)imidazole-4-carboxamide + 5,6,7,8-Tetrahydrofolate in the cytosol. Phosphoribosylaminoimidazolecarboxamide Formyltransferase (EC 2.1.2.3), encoded by 789643.3.119_12.peg.
- Water + IMP <=> 5-Formamido-1-(5-phospho-D-ribosyl)imidazole-4-carboxamide in the cytosol. IMP Cyclohydrolase (EC 2.1.2.3, 3.5.4.10), encoded by 789643.3.119_12.peg.
- L-glutamine + Water + 5-Phospho-alpha-D-ribose 1-diphosphate => L-glutamate + Diphosphate + 5-Phospho-beta-D-ribosylamine in the cytosol. Glutamine Phosphoribosyldiphosphate Amidotransferase (EC 2.4.2.14), encoded by 789643.3.1391.peg.
- ATP + Glycine + 5-Phospho-beta-D-ribosylamine => ADP + N1-(5-Phospho-D-ribosyl)glycinamide + proton + hydrogenphosphate in the cytosol. phosphoribosylglycinamide synthetase (EC 6.3.4.13), encoded by 789643.3.118.peg.
- 10-Formyltetrahydrofolate + N1-(5-Phospho-D-ribosyl)glycinamide => N2-Formyl-N1-(5-phospho-D-ribosyl)glycinamide + proton + 5,6,7,8-Tetrahydrofolate in the cytosol. phosphoribosylglycinamide formyltransferase, irreversible (EC 2.1.2.2), encoded by 789643.3.1253_3.peg or 789643.3.1512_4.peg.
- ATP + N2-Formyl-N1-(5-phospho-D-ribosyl)glycinamide + L-glutamine + Water => ADP + 2-(Formamido)-N1-(5-phospho-D-ribosyl)acetamidine + L-glutamate + proton + hydrogenphosphate in the cytosol. Phosphoribosylformylglycinamidine Synthase (EC 6.3.5.3), encoded by 789643.3.2760_5_6.peg or 789643.3.2760_5_6.peg.
- ATP + 2-(Formamido)-N1-(5-phospho-D-ribosyl)acetamidine => ADP + 5-amino-1-(5-phospho-D-ribosyl)imidazole + 2 proton + hydrogenphosphate in the cytosol. phosphoribosylaminoimidazole synthase (EC 6.3.3.1), encoded by 789643.3.1254_8.peg.
- 5-amino-1-(5-phospho-D-ribosyl)imidazole + ATP + Bicarbonate => 5-amino-1-(5-phospho-D-ribosyl)imidazole-4-carboxylate + ADP + proton + hydrogenphosphate in the cytosol. Phosphoribosylaminoimidazole carboxylase (EC 4.1.1.21), encoded by 789643.3.2452_9.peg.
- 5-amino-1-(5-phospho-D-ribosyl)imidazole-4-carboxylate + L-aspartate + ATP => (S)-2-[5-Amino-1-(5-phospho-D-ribosyl)imidazole-4-carboxamido]succinate + ADP + proton + hydrogenphosphate in the cytosol. phosphoribosylaminoimidazolesuccinocarboxamide synthase (EC 6.3.2.6), encoded by 789643.3.1269_10.peg.
- ATP + Formate + N1-(5-Phospho-D-ribosyl)glycinamide => ADP + N2-Formyl-N1-(5-phospho-D-ribosyl)glycinamide + proton + hydrogenphosphate in the cytosol. GAR transformylase-T (EC 2.1.2.-), encoded by SEEN199_RS31380 or WP_000173429.1.
- ATP + Inosine => ADP + proton + IMP in the cytosol. Insosine Kinase (EC 2.7.1.73), encoded by SEEN199_RS35895.

Subsystem: Purine synthesis